1950498.0 (lanl/friendlyNets): Arginine and proline metabolism
Organism: Bacteroidales bacterium UBA3681
18 reactions and 11 genes.
The model file names no subsystems; reactions are grouped by the subsystem or pathway that their identifiers have in BiGG, VMH, KEGG or MetaCyc, so a group may be only a fragment of its pathway.

1. ATP:L-glutamate 5-phosphotransferase, EC 2.7.2.11
   L-Glutamate + ATP → L-Glutamyl 5-phosphate + ADP  (cytosol)
   Genes: MDA3822493.1

2. L-glutamate-5-semialdehyde:NADP+ 5-oxidoreductase (phosphorylating), EC 1.2.1.41
   NADPH + H+ + L-Glutamyl 5-phosphate → L-Glutamate5-semialdehyde + NADP + Phosphate  (cytosol)
   Genes: MDA3821546.1 or MDA3824273.1

3. L-glutamate 5-semialdehyde dehydratase (spontaneous)
   L-Glutamate5-semialdehyde → H2O + H+ + 1-Pyrroline-5-carboxylate  (cytosol)

4. L-Proline:NADP+ 5-oxidoreductase, EC 1.5.1.2
   NADP + L-Proline ⇌ 1-Pyrroline-5-carboxylate + NADPH + 2 H+  (cytosol)
   Genes: MDA3822490.1

5. L-Proline:NAD+ 5-oxidoreductase, EC 1.5.1.2
   NAD + L-Proline ⇌ NADH + 2 H+ + 1-Pyrroline-5-carboxylate  (cytosol)
   Genes: MDA3822490.1

6. L-Ornithine:2-oxo-acid aminotransferase, EC 2.6.1.13
   L-Glutamate + L-Glutamate5-semialdehyde → 2-Oxoglutarate + Ornithine  (cytosol)

7. L-ornithine ammonia-lyase (cyclizing; L-proline-forming), EC 4.3.1.12
   Ornithine → NH3 + L-Proline  (cytosol)
   Genes: MDA3823944.1

8. N2-Acetyl-L-ornithine amidohydrolase, EC 3.5.1.14, 3.5.1.16
   N-Acetylornithine + H2O ⇌ Acetate + Ornithine  (cytosol)
   Genes: MDA3823618.1

9. N-acetyl-L-citrulline amidohydrolase, EC 3.5.1.16
   N-Acetyl-L-citrulline + H2O ⇌ Acetate + Citrulline  (cytosol)
   Genes: MDA3823618.1

10. L-ornithine carboxy-lyase (putrescine-forming), EC 4.1.1.17
   Ornithine + H+ → CO2 + Putrescine  (cytosol)

11. carboxyspermidine:NADP+ oxidoreductase, EC 1.5.1.-, 1.5.1.43
   NADPH + H+ + Putrescine + L-Aspartate4-semialdehyde → H2O + NADP + (2S)-2-amino-5-[(3-aminopropyl)amino]pentanoate  (cytosol)

12. carboxyspermidine carboxy-lyase (spermidine-forming), EC 4.1.1.-, 4.1.1.96
   (2S)-2-amino-5-[(3-aminopropyl)amino]pentanoate + H+ → CO2 + Spermidine  (cytosol)

13. Acetyl-CoA:L-glutamate N-acetyltransferase, EC 2.3.1.1
   Acetyl-CoA + L-Glutamate → N-Acetyl-L-glutamate + CoA + H+  (cytosol)
   Genes: MDA3822043.1

14. L-Arginine iminohydrolase, EC 3.5.3.6
   H2O + L-Arginine → Citrulline + NH3  (cytosol)
   Genes: MDA3823961.1

15. L-arginine carboxy-lyase (agmatine-forming), EC 4.1.1.19
   L-Arginine + H+ → Agmatine + CO2  (cytosol)
   Genes: MDA3822451.1

16. Agmatine amidinohydrolase, EC 3.5.3.11
   H2O + Agmatine → Urea + Putrescine  (cytosol)
   Genes: MDA3822452.1

17. 4-Aminobutyraldehyde:NAD+ oxidoreductase, EC 1.2.1.3
   4-Aminobutanal + H2O + NADP → GABA + NADPH + 2 H+  (cytosol)
   Genes: MDA3824290.1

18. 4-aminobutanal:NAD+ 1-oxidoreductase, EC 1.2.1.-, 1.2.1.19, 1.2.1.3
   H2O + NAD + 4-Aminobutanal → NADH + 2 H+ + GABA  (cytosol)
   Genes: MDA3824290.1